548480.3.PATRIC.KEGGprot.bhi (csbl/cdifficile_diet_interactions): genome-scale metabolic model of an organism or community that the file does not name
File 548480.3.PATRIC.KEGGprot.bhi.sbml in the GitHub repository csbl/cdifficile_diet_interactions.

The model has 879 reactions, 995 metabolites and 572 genes. Metabolites by compartment: cytosol 948, extracellular 47.
The model file names no subsystems; reactions are grouped by the subsystem or pathway that their identifiers have in BiGG, VMH, KEGG or MetaCyc, so a group may be only a fragment of its pathway.

Subsystems (reactions, genes):
- Reactions with no subsystem: 108, 80
- Purine metabolism: 58, 59
- Exchange and demand reactions: 48, 0
- Transport: 41, 0
- Pyrimidine metabolism: 34, 38
- Cysteine and methionine metabolism: 23, 27
- Fatty acid biosynthesis: 22, 9
- Metabolism of xenobiotics by cytochrome P450: 21, 4
- Arginine and proline metabolism: 19, 20
- Glycine, serine and threonine metabolism: 19, 22
- Glycolysis / Gluconeogenesis: 17, 30
- Phenylalanine, tyrosine and tryptophan biosynthesis: 17, 19
- Galactose metabolism: 16, 28
- Pentose phosphate pathway: 15, 21
- Nicotinate and nicotinamide metabolism: 15, 20
- Starch and sucrose metabolism: 14, 26
- Valine, leucine and isoleucine biosynthesis: 14, 12
- Terpenoid backbone biosynthesis: 14, 8
- Porphyrin and chlorophyll metabolism: 13, 15
- Glycerophospholipid metabolism: 12, 8
- One carbon pool by folate: 12, 7
- Pantothenate and CoA biosynthesis: 12, 9
- Pentose and glucuronate interconversions: 12, 12
- Histidine metabolism: 12, 12
- Phenylalanine metabolism: 11, 17
- Ubiquinone and other terpenoid-quinone biosynthesis: 11, 10
- Amino sugar and nucleotide sugar metabolism: 11, 11
- Alanine, aspartate and glutamate metabolism: 11, 18
- Folate biosynthesis: 11, 9
- Lysine biosynthesis: 10, 15
- Vitamin B6 metabolism: 8, 7
- Peptidoglycan biosynthesis: 8, 7
- Citrate cycle (TCA cycle): 8, 9
- Thiamine metabolism: 8, 8
- Fructose and mannose metabolism: 7, 7
- Drug metabolism - other enzymes: 7, 8
- Pyruvate metabolism: 7, 10
- Glycerolipid metabolism: 7, 15
- Glyoxylate and dicarboxylate metabolism: 6, 9
- Tyrosine metabolism: 6, 6
- Valine, leucine and isoleucine degradation: 6, 4
- Glutathione metabolism: 6, 6
- Glucosinolate biosynthesis: 6, 1
- Streptomycin biosynthesis: 5, 13
- Chloroalkane and chloroalkene degradation: 5, 6
- Selenocompound metabolism: 5, 15
- Biotin metabolism: 4, 4
- Propanoate metabolism: 4, 5
- Tryptophan metabolism: 4, 3
- Riboflavin metabolism: 4, 6
- Nitrogen metabolism: 4, 6
- Drug metabolism - cytochrome P450: 4, 3
- Primary bile acid biosynthesis: 4, 1
- Carbon fixation in photosynthetic organisms: 3, 3
- Aminobenzoate degradation: 3, 3
- Sulfur metabolism: 3, 2
- D-Glutamine and D-glutamate metabolism: 3, 4
- Sphingolipid metabolism: 3, 12
- Inositol phosphate metabolism: 3, 2
- Methane metabolism: 2, 2
- Cyanoamino acid metabolism: 2, 6
- Phenylpropanoid biosynthesis: 2, 7
- Limonene and pinene degradation: 2, 2
- Caprolactam degradation: 2, 2
- D-Alanine metabolism: 2, 4
- molybdenum cofactor biosynthesis: 2, 4
- Lysine degradation: 2, 1
- D-Arginine and D-ornithine metabolism: 2, 1
- Aminoacyl-tRNA biosynthesis: 2, 3
- Lipoic acid metabolism: 2, 1
- Benzoate degradation: 2, 2
- Naphthalene degradation: 2, 3
- Fatty Acid Degradation: 2, 4
- Butanoate metabolism: 2, 1
- Taurine and hypotaurine metabolism: 2, 2
- pyoverdine I biosynthesis: 2, 0
- N-Glycan biosynthesis: 1, 2
- Styrene degradation: 1, 1
- Biosynthesis of ansamycins: 1, 1
- cyanate degradation: 1, 2
- Biosynthesis of type II polyketide products: 1, 1
- Chlorocyclohexane and chlorobenzene degradation: 1, 2
- S-methyl-5'-thioadenosine degradation III: 1, 1
- Biosynthesis of unsaturated fatty acids: 1, 3
- Flavone and flavonol biosynthesis: 1, 1
- Phosphonate and phosphinate metabolism: 1, 1
- lactose degradation II: 1, 8
- glycerol degradation V: 1, 1
- Rapoport-Luebering glycolytic shunt: 1, 1
- Retinol metabolism: 1, 2
- enterobacterial common antigen biosynthesis: 1, 2
- pyruvate fermentation to acetate and lactate I: 1, 1
- superpathway of cytosolic glycolysis (plants), pyruvate dehydrogenase and TCA cycle: 1, 1
- Glycosphingolipid biosynthesis - ganglio series: 1, 2
- Butirosin and neomycin biosynthesis: 1, 1
- Steroid hormone biosynthesis: 1, 1
- acetyl-CoA fermentation to butanoate II: 1, 1
- beta-Alanine metabolism: 1, 1
- Ascorbate and aldarate metabolism: 1, 1
- nitrate reduction V (assimilatory): 1, 0
- thiazole component of thiamine diphosphate biosynthesis IV: 1, 0
- ATP biosynthesis: 1, 0
- iron reduction and absorption: 1, 0
- oleoresin monoterpene volatiles biosynthesis: 1, 0
- rubber biosynthesis: 1, 0
- Monoterpenoid biosynthesis: 1, 0
- L-proline biosynthesis II (from arginine): 1, 0
- poly(ribitol phosphate) wall teichoic acid biosynthesis I (B. subtilis): 1, 0
- superpathway of phospholipid biosynthesis I (bacteria): 1, 0
- L-lysine biosynthesis I: 1, 0
- thiazole biosynthesis III (eukaryotes): 1, 0
- 4-aminophenol degradation: 1, 0
- Bisphenol degradation: 1, 0
- mevalonate pathway II (archaea): 1, 0
- L-leucine degradation I: 1, 0
- nitrite-dependent anaerobic methane oxidation: 1, 0
- hydrogen production I: 1, 0

Biomass reaction Biomass Reaction: 0.4 Protein biosynthesis + 0.15 RNA transcription + 0.05 DNA replication + 0.05 Lipid + 0.2 Cell Wall polymer + 0.2 Cofactor Pool + 20 H2O + 20 ATP => Biomass + 20 ADP + 20 Phosphate